Organism: Saccharomyces cerevisiae
Category: Metabolite Pathway / Metabolic

## Summary
The biosynthesis of cardiolipin (CL) begins in the endoplasmic reticulum. Glycerone phosphate interacts with an NADPH resulting in the release of NADP and glycerol 3-phosphate. Glycerol 3-phosphate reacts with glycerol-3-phosphate O-acyltransferase resulting in the release of 1-acyl-sn-glycerol 3-phosphate (lysophosphatidic acid or LysoPA). The resulting compound reacts with an acyl-CoA via lysophosphatidate acyltransferase, resulting in the release of a phosphatidic acid (PA or 1,2-diacyl-sn-glycerol 3-phosphate). Phosphatidic acid is transported to the mitochondrial outer membrane. Once in, it gets transported into the mitochondrial inner membrane. The phosphatidic acid reacts with cytidine triphosphate through a phosphatidate cytidyltransferase resulting in the release of a CDP-diacylglycerol (CDP-DG). The resulting compound reacts with a glycerol 3-phosphate through a CDP-diacylglycerol-glycerol-3-phosphate 3-phosphatidyltransferase resulting in the release of cytidine monophosphate and phosphatidylglycerophosphate (PGP). PGP reacts with phosphatidylglycerophosphatase GEP4 resulting in the release of phosphatidylglycerol (PG). PG reacts with a CDP-DG through a cardiolipin synthase resulting in the release of CL and cytidine monophosphate. Cardiolipin remodelling begins with the removal of an acyl chain to form 1-monolysocardiolipin (1-MLCL) via the lipase Cld1p. This is followed by the enzyme Taz1p transferring an acyl chain from a phospholipid (e.g. phosphatidylcholine) to reform cardiolipin.

## Steps
1. Hydrogen Ion + Glycerone phosphate + NADPH => NADP + Glycerol 3-phosphate
2. (2E)-Hexadecenoyl-CoA + Glycerol 3-phosphate => Coenzyme A + 1-palmitoylglycerol 3-phosphate; enzyme: Glycerol-3-phosphate O-acyltransferase (GPT2, SCT1)
3. Palmityl-CoA + 1-palmitoylglycerol 3-phosphate => Coenzyme A + PA(10:0/16:1(9Z)); enzyme: oleoyl-CoA: lysophosphatidate acyltransferase (LOA1, ALE1, TGL4, SLC1, TGL5)
4. Transport: PA(10:0/16:1(9Z)) [Mitochondrial Outer Membrane] => PA(10:0/16:1(9Z)) [Inner Membrane]; transporter: Ups1/Mdm35p heterodimer (UPS1, MDM35)
5. Transport: PA(10:0/16:1(9Z)) [Endoplasmic Reticulum] => PA(10:0/16:1(9Z)) [Mitochondrial Outer Membrane]; transporter: ERMES COMPLEX (MMM1, MDM12, MDM10, MDM34)
6. PA(10:0/16:1(9Z)) + Cytidine triphosphate + Hydrogen Ion => CDP-DG(10:0/16:1(9Z)) + Pyrophosphate; enzyme: Phosphatidate cytidylyltransferase (CDS1, TAM41); EC 2.7.7.41
7. CDP-DG(10:0/16:1(9Z)) + Glycerol 3-phosphate => Cytidine monophosphate + PGP(16:0/16:0) + Hydrogen Ion; enzyme: CDP-diacylglycerol--glycerol-3-phosphate 3-phosphatidyltransferase (PGS1); EC 2.7.8.5
8. Water + PGP(16:0/16:0) => PG(16:0/16:0) + Phosphate; enzyme: Phosphatidylglycerophosphatase GEP4, mitochondrial (GEP4); EC 3.1.3.27
9. PG(16:0/16:0) + CDP-DG(16:1(11Z)/22:0) => Cytidine monophosphate + CL(10:0/16:1(9Z)/16:1(11Z)/22:0) + Hydrogen Ion; enzyme: Cardiolipin synthase (CMP-forming) (CRD1); EC 2.7.8.41
10. CL(10:0/16:1(9Z)/16:1(11Z)/22:0) => CL(10:0/16:1(9Z)/16:1(11Z)/22:0) (the change is not specified)
11. CL(10:0/16:1(9Z)/16:1(11Z)/22:0) => 1-MLCL(0:0/16:0/16:0/16:0); enzyme: lipase Cldp1 (CENPK1137D_3078)
12. 1-MLCL(0:0/16:0/16:0/16:0) => 2-MLCL(16:0/16:0/16:0/0:0)
13. 2-MLCL(16:0/16:0/16:0/0:0) => 2-MLCL(16:0/16:0/16:0/0:0) (the change is not specified)
14. 2-MLCL(16:0/16:0/16:0/0:0) => CL(10:0/16:1(9Z)/16:1(11Z)/22:0); enzyme: transacylase Taz1p (CENPK1137D_1833)

## Proteins
Glycerol-3-phosphate O-acyltransferase 2 (GPT2, P36148); Glycerol-3-phosphate O-acyltransferase 1 (SCT1, P32784); acyl-CoA:lyso-phospholipid acyltransferase (ALE1, Q08548); Probable 1-acyl-sn-glycerol-3-phosphate acyltransferase (SLC1, P33333); Lipase 4 (TGL4, P36165); Lysophosphatidic acid:oleoyl-CoA acyltransferase 1 (LOA1, Q06508); Lipase 5 (TGL5, Q12043); CDP-diacylglycerol--glycerol-3-phosphate 3-phosphatidyltransferase (PGS1, P25578); Phosphatidate cytidylyltransferase, mitochondrial (TAM41, P53230); Phosphatidylglycerophosphatase GEP4, mitochondrial (GEP4, P38812); Protein UPS1, mitochondrial (UPS1, Q05776); Mitochondrial distribution and morphology protein 34 (MDM34, P53083); Phosphatidate cytidylyltransferase (CDS1, P38221); Mitochondrial distribution and morphology protein 35 (MDM35, O60200); Maintenance of mitochondrial morphology protein 1 (MMM1, P41800); Mitochondrial distribution and morphology protein 10 (MDM10, P18409); Mitochondrial distribution and morphology protein 12 (MDM12, Q92328); Cardiolipin synthase (CMP-forming) (CRD1, Q07560); lipase Cldp1 (CENPK1137D_3078, N1P9W4); transacylase Taz1p (CENPK1137D_1833, N1NWI7)

## Metabolites
(2E)-Hexadecenoyl-CoA; 1-MLCL(0:0/16:0/16:0/16:0); 1-palmitoylglycerol 3-phosphate; 2-MLCL(16:0/16:0/16:0/0:0); CDP-DG(10:0/16:1(9Z)); CDP-DG(16:1(11Z)/22:0); CL(10:0/16:1(9Z)/16:1(11Z)/22:0); Coenzyme A; Cytidine monophosphate; Cytidine triphosphate; Glycerol 3-phosphate; Glycerone phosphate; Hydrogen Ion; NADP; NADPH; PA(10:0/16:1(9Z)); PG(16:0/16:0); PGP(16:0/16:0); Palmityl-CoA; Phosphate; Pyrophosphate; Water

## References
PMID 8196651, PMID 7961476, PMID 15210723, PMID 7476212, PMID 8789261, PMID 9169874, PMID 11544256, PMID 8196765, PMID 24374639, PMID 7608137, PMID 1332308, PMID 8972579, PMID 8203164

Pathway: Cardiolipin Biosynthesis CL(10:0/16:1(9Z)/16:1(11Z)/22:0) (SMP0004679, PW005477)